output (mishakula-group/BioEMMA_article): NAD salvage pathway III (to nicotinamide riboside)
Organism: an organism or community that the file does not name
18 reactions and 18 genes.

reaction | equation | compartment | EC | gene rule | PMID
NAD+ phosphohydrolase | H2O + NAD → 2 H+ + AMP + Nicotinamide ribonucleotide | cytosol | 3.6.1.22 | BJKHBEAE_00833 or BJKHBEAE_01055 or BJKHBEAE_02137 or BJKHBEAE_03453 or BJKHBEAE_04067 | -
Nicotinamide ribonucleotide phosphohydrolase | H2O + Nicotinamide ribonucleotide → Phosphate + N-Ribosylnicotinamide | cytosol | 3.1.3.5 | BJKHBEAE_00796 or BJKHBEAE_02280 or BJKHBEAE_02450 or BJKHBEAE_02545 or BJKHBEAE_02708 or BJKHBEAE_03746 | -
NADP+ 2'-phosphohydrolase | H2O + NADP → Phosphate + NAD | cytosol | 3.1.3.108 | BJKHBEAE_00222 or BJKHBEAE_00422 or BJKHBEAE_00796 or BJKHBEAE_01741 or BJKHBEAE_01964 or BJKHBEAE_02066 or BJKHBEAE_02450 or BJKHBEAE_03450 or BJKHBEAE_03599 | -
Adenosine 5'-monophosphate phosphohydrolase | H2O + AMP → Phosphate + Adenosine | cytosol | 3.1.3.5 | BJKHBEAE_00796 or BJKHBEAE_02280 or BJKHBEAE_02450 or BJKHBEAE_02545 or BJKHBEAE_02708 or BJKHBEAE_03746 | -
Cytidine-5'-monophosphate phosphohydrolase | H2O + CMP → Phosphate + Cytidine | cytosol | 3.1.3.5 | BJKHBEAE_00796 or BJKHBEAE_02280 or BJKHBEAE_02450 or BJKHBEAE_02545 or BJKHBEAE_02708 or BJKHBEAE_03746 | -
Uridine 5'-monophosphate phosphohydrolase | H2O + UMP → Phosphate + Uridine | cytosol | 3.1.3.5 | BJKHBEAE_00796 or BJKHBEAE_02280 or BJKHBEAE_02450 or BJKHBEAE_02545 or BJKHBEAE_02708 or BJKHBEAE_03746 | -
Inosine 5'-monophosphate phosphohydrolase | H2O + IMP → Phosphate + Inosine | cytosol | 3.1.3.5 | BJKHBEAE_00796 or BJKHBEAE_02280 or BJKHBEAE_02450 or BJKHBEAE_02545 or BJKHBEAE_02708 or BJKHBEAE_03746 | -
Guanosine 5'-monophosphate phosphohydrolase | H2O + GMP → Phosphate + Guanosine | cytosol | 3.1.3.5 | BJKHBEAE_00796 or BJKHBEAE_02280 or BJKHBEAE_02450 or BJKHBEAE_02545 or BJKHBEAE_02708 or BJKHBEAE_03746 | -
Thymidylate 5'-phosphohydrolase | H2O + dTMP → Phosphate + Thymidine | cytosol | 3.1.3.5 | BJKHBEAE_00796 or BJKHBEAE_02280 or BJKHBEAE_02450 or BJKHBEAE_02545 or BJKHBEAE_02708 or BJKHBEAE_03746 | -
2'-Deoxycytidine 5'-monophosphate phosphohydrolase | H2O + dCMP → Phosphate + Deoxycytidine | cytosol | 3.1.3.5 | BJKHBEAE_00796 or BJKHBEAE_02280 or BJKHBEAE_02450 or BJKHBEAE_02545 or BJKHBEAE_02708 or BJKHBEAE_03746 | -
2'-Deoxyguanosine 5'-monophosphate phosphohydrolase | H2O + dGMP → Phosphate + Deoxyguanosine | cytosol | 3.1.3.5 | BJKHBEAE_00796 or BJKHBEAE_02280 or BJKHBEAE_02450 or BJKHBEAE_02545 or BJKHBEAE_02708 or BJKHBEAE_03746 | -
2'-Deoxyadenosine 5'-monophosphate phosphohydrolase | H2O + dAMP → Phosphate + Deoxyadenosine | cytosol | 3.1.3.5 | BJKHBEAE_00796 or BJKHBEAE_02280 or BJKHBEAE_02450 or BJKHBEAE_02545 or BJKHBEAE_02708 or BJKHBEAE_03746 | -
2'-Deoxyuridine 5'-monophosphate phosphohydrolase | H2O + dUMP → Phosphate + Deoxyuridine | cytosol | 3.1.3.5 | BJKHBEAE_00796 or BJKHBEAE_02280 or BJKHBEAE_02450 or BJKHBEAE_02545 or BJKHBEAE_02708 or BJKHBEAE_03746 | -
Xanthosine 5'-phosphate phosphohydrolase | H2O + XMP → Phosphate + Xanthosine | cytosol | 3.1.3.5 | BJKHBEAE_00796 or BJKHBEAE_02280 or BJKHBEAE_02450 or BJKHBEAE_02545 or BJKHBEAE_02708 or BJKHBEAE_03746 | -
Deamino-NAD+ nucleotidohydrolase | H2O + Deamido-NAD → 2 H+ + AMP + Nicotinate ribonucleotide | cytosol | 3.6.1.22 | BJKHBEAE_00833 or BJKHBEAE_01055 or BJKHBEAE_02137 or BJKHBEAE_03453 or BJKHBEAE_04067 | -
Nicotinate D-ribonucleotide phosphohydrolase | H2O + Nicotinate ribonucleotide → Phosphate + Nicotinate D-ribonucleoside | cytosol | 3.1.3.5 | BJKHBEAE_00796 or BJKHBEAE_02280 or BJKHBEAE_02450 or BJKHBEAE_02545 or BJKHBEAE_02708 or BJKHBEAE_03746 | -
5'-ribonucleotide phosphohydrolase | H2O + 5'-Ribonucleotide → Phosphate + H+ + Ribonucleoside | cytosol | 3.1.3.5 | BJKHBEAE_00796 or BJKHBEAE_02280 or BJKHBEAE_02450 or BJKHBEAE_02545 or BJKHBEAE_02708 or BJKHBEAE_03746 | -
5'-nucleotidase (dIMP) | H2O + dIMP → Phosphate + Deoxyinosine | cytosol | 3.1.3.5 | BJKHBEAE_00796 or BJKHBEAE_02280 or BJKHBEAE_02450 or BJKHBEAE_02545 or BJKHBEAE_02708 or BJKHBEAE_03746 | -